One subsystem of Path2Models BMID000000140407, a genome-scale metabolic model of Streptococcus pyogenes serotype M12 (strain MGAS9429): 3 reactions and 6 genes.
The model assigns no subsystems; reactions are grouped by the KEGG pathway of their KEGG reaction, so a group may be only a fragment of its pathway. Arrows are two-way because the pipeline did not curate directions.

1. acetyl-CoA:acetoacetyl-CoA C-acetyltransferase (thioester-hydrolysing, carboxymethyl-forming), EC 2.3.3.10, 4.1.3.5
   H(+) + CoA + (3S)-3-hydroxy-3-methylglutaryl-CoA(5-) <-> acetoacetyl-CoA(4-) + H2O + acetyl-CoA(4-)  (intracellular)
   Genes: MGAS9429_Spy0743

2. Acetyl-CoA:acetyl-CoA C-acetyltransferase, EC 2.3.1.16, 2.3.1.9
   CoA + acetoacetyl-CoA(4-) <-> 2 acetyl-CoA(4-)  (intracellular)
   Genes: MGAS9429_Spy0121 or MGAS9429_Spy0431 or MGAS9429_Spy1339

3. (R)-3-Hydroxybutanoate:NAD+ oxidoreductase, EC 1.1.1.30
   (R)-3-hydroxybutanoate + NAD(+) <-> H(+) + NADH(2-) + acetoacetate  (intracellular)
   Genes: MGAS9429_Spy1342 or MetaCyc_GHLY_1413_MONOMER

Genes: MGAS9429_Spy0121, MGAS9429_Spy0431, MGAS9429_Spy1339, MGAS9429_Spy0743, MGAS9429_Spy1342, MetaCyc_GHLY_1413_MONOMER

Subsystem: Synthesis and degradation of ketone bodies